One subsystem of Male whole body metabolic reconstruction, Harvey. (Digital-Metabolic-Twin-Centre/gpuGEM), a genome-scale metabolic model of Homo sapiens: 47122 reactions and 439 genes (part 74 of 230).
The model file names no subsystems; reactions are grouped by the subsystem or pathway that their identifiers have in BiGG, VMH, KEGG or MetaCyc, so a group may be only a fragment of its pathway.

reaction | equation | compartment | EC | gene rule | PMID
Brain_r2148 | Brain_hco3 [cytosol] + Brain_gthrd [cytosol] + Brain_HC02196 [extracellular space] → Brain_hco3 [extracellular space] + Brain_gthrd [extracellular space] + Brain_HC02196 [cytosol] | several | - | SLCO1A2 | -
Brain_r2181 | Brain_hco3 [cytosol] + Brain_HC02196 [extracellular space] + Brain_HC02199 [cytosol] → Brain_hco3 [extracellular space] + Brain_HC02196 [cytosol] + Brain_HC02199 [extracellular space] | several | - | SLCO1A2 | -
Brain_r2182 | Brain_hco3 [cytosol] + Brain_HC02196 [extracellular space] + Brain_HC02200 [cytosol] → Brain_hco3 [extracellular space] + Brain_HC02196 [cytosol] + Brain_HC02200 [extracellular space] | several | - | SLCO1A2 | -
Brain_r2183 | Brain_hco3 [cytosol] + Brain_HC02196 [extracellular space] + Brain_HC02201 [cytosol] → Brain_hco3 [extracellular space] + Brain_HC02196 [cytosol] + Brain_HC02201 [extracellular space] | several | - | SLCO1A2 | -
Brain_H2Ot | Brain_h2o [extracellular space] ⇌ Brain_h2o [cytosol] | several | - | - | -
Brain_NRVNCABCt | Brain_h2o [cytosol] + Brain_atp [cytosol] + Brain_nrvnc [extracellular space] → Brain_h [cytosol] + Brain_adp [cytosol] + Brain_pi [cytosol] + Brain_nrvnc [cytosol] | several | - | SLC27A1 or SLC27A2 or SLC27A3 or SLC27A4 or SLC27A5 or SLC27A6 | -
Brain_CE2513td | Brain_nrvnc [cytosol] ⇌ Brain_nrvnc [extracellular space] | several | - | - | -
Brain_PAFABCt | Brain_h2o [cytosol] + Brain_atp [cytosol] + Brain_paf_hs [cytosol] → Brain_h [cytosol] + Brain_adp [cytosol] + Brain_pi [cytosol] + Brain_paf_hs [extracellular space] | several | - | ABCB4 or ABCA1 or ATP8B1 or ATP8B2 or ATP10A | -
Brain_EX_paf_hs(e)_[csf] | Brain_paf_hs [extracellular space] ⇌ paf_hs [csf] | several | - | - | -
BBB_PAF_HS[CSF]exp | paf_hs [csf] → paf_hs [bc] | several | - | - | -
Brain_PE15_HSABCt | Brain_h2o [cytosol] + Brain_atp [cytosol] + Brain_pe15_hs [cytosol] → Brain_h [cytosol] + Brain_adp [cytosol] + Brain_pi [cytosol] + Brain_pe15_hs [extracellular space] | several | - | ATP11A or ATP11C | -
Brain_PE15_HSt1e | Brain_pe15_hs [extracellular space] → Brain_pe15_hs [cytosol] | several | - | - | -
Brain_EX_pe15_hs(e)_[csf] | Brain_pe15_hs [extracellular space] ⇌ pe15_hs [csf] | several | - | - | -
BBB_PE15_HS[CSF]exp | pe15_hs [csf] → pe15_hs [bc] | several | - | - | -
Kidney_EX_pe15_hs(e)_[bc] | pe15_hs [bc] → Kidney_pe15_hs [extracellular space] | several | - | - | -
Kidney_EX_pe15_hs(e)_[u] | Kidney_pe15_hs [extracellular space] → pe15_hs [compartment u] | several | - | - | -
Kidney_EX_pe15_hs(e)_[bcK] | Kidney_pe15_hs [extracellular space] → Kidney_pe15_hs [bcK] | several | - | - | -
Kidney_EX_pe15_hs[bcK]_[bc] | Kidney_pe15_hs [bcK] → pe15_hs [bc] | several | - | - | -
Colon_EX_pe15_hs(e)_[bc] | pe15_hs [bc] → Colon_pe15_hs [extracellular space] | several | - | - | -
Liver_EX_pe15_hs(e)_[bc] | Liver_pe15_hs [extracellular space] ⇌ pe15_hs [bc] | several | - | - | -
Brain_EIC21114TRte | Brain_h2o [cytosol] + Brain_atp [cytosol] + Brain_eic21114tr [cytosol] → Brain_h [cytosol] + Brain_adp [cytosol] + Brain_pi [cytosol] + Brain_eic21114tr [extracellular space] | several | - | - | -
Brain_CE2209te | Brain_h2o [cytosol] + Brain_atp [cytosol] + Brain_CE2209 [cytosol] → Brain_h [cytosol] + Brain_adp [cytosol] + Brain_pi [cytosol] + Brain_CE2209 [extracellular space] | several | - | ABCB1 | -
Brain_EX_CE2209(e)_[csf] | Brain_CE2209 [extracellular space] ⇌ CE2209 [csf] | several | - | - | -
BBB_CE2209[CSF]exp | CE2209 [csf] → CE2209 [bc] | several | - | - | -
Kidney_EX_CE2209(e)_[bc] | CE2209 [bc] → Kidney_CE2209 [extracellular space] | several | - | - | -
Kidney_EX_CE2209(e)_[u] | Kidney_CE2209 [extracellular space] → CE2209 [compartment u] | several | - | - | -
Kidney_EX_CE2209(e)_[bcK] | Kidney_CE2209 [extracellular space] → Kidney_CE2209 [bcK] | several | - | - | -
Kidney_EX_CE2209[bcK]_[bc] | Kidney_CE2209 [bcK] → CE2209 [bc] | several | - | - | -
BBB_CE2209[CSF]upt | CE2209 [bc] → CE2209 [csf] | several | - | - | -
Lung_EX_CE2209(e)_[bc] | Lung_CE2209 [extracellular space] ⇌ CE2209 [bc] | several | - | - | -
Agland_EX_CE2209(e)_[bc] | Agland_CE2209 [extracellular space] ⇌ CE2209 [bc] | several | - | - | -
Brain_PPP9ABCte | Brain_h2o [cytosol] + Brain_atp [cytosol] + Brain_ppp9 [cytosol] → Brain_h [cytosol] + Brain_adp [cytosol] + Brain_pi [cytosol] + Brain_ppp9 [extracellular space] | several | - | ABCG2 | -
Brain_ANDRSTANDRtr | Brain_h2o [cytosol] + Brain_atp [cytosol] + Brain_andrstandn [endoplasmic reticulum] → Brain_h [cytosol] + Brain_adp [cytosol] + Brain_pi [cytosol] + Brain_andrstandn [cytosol] | several | - | - | -
Brain_CE5025t | Brain_h2o [cytosol] + Brain_atp [cytosol] + Brain_CE5025 [cytosol] → Brain_h [cytosol] + Brain_adp [cytosol] + Brain_pi [cytosol] + Brain_CE5025 [extracellular space] | several | - | RALBP1 or ABCC1 | -
Brain_CA24Gte | Brain_h2o [cytosol] + Brain_atp [cytosol] + Brain_ca24g [cytosol] → Brain_h [cytosol] + Brain_adp [cytosol] + Brain_pi [cytosol] + Brain_ca24g [extracellular space] | several | - | ABCC3 or ABCC3 or ABCC3 or ABCC2 or ABCG2 | -
Brain_CDCA24Gte | Brain_h2o [cytosol] + Brain_atp [cytosol] + Brain_cdca24g [cytosol] → Brain_h [cytosol] + Brain_adp [cytosol] + Brain_pi [cytosol] + Brain_cdca24g [extracellular space] | several | - | ABCC3 or ABCB11 or ABCC3 or ABCC3 or ABCC2 or ABCG2 | -
Brain_CDCA3Gte | Brain_h2o [cytosol] + Brain_atp [cytosol] + Brain_cdca3g [cytosol] → Brain_h [cytosol] + Brain_adp [cytosol] + Brain_pi [cytosol] + Brain_cdca3g [extracellular space] | several | - | ABCC3 or ABCB11 or ABCC3 or ABCC3 or ABCC2 or ABCG2 | -
Brain_DCA24Gte | Brain_h2o [cytosol] + Brain_atp [cytosol] + Brain_dca24g [cytosol] → Brain_h [cytosol] + Brain_adp [cytosol] + Brain_pi [cytosol] + Brain_dca24g [extracellular space] | several | - | ABCC3 or ABCB11 or ABCC3 or ABCC3 or ABCC2 or ABCG2 | -
Brain_DCA3Gte | Brain_h2o [cytosol] + Brain_atp [cytosol] + Brain_dca3g [cytosol] → Brain_h [cytosol] + Brain_adp [cytosol] + Brain_pi [cytosol] + Brain_dca3g [extracellular space] | several | - | ABCC3 or ABCB11 or ABCC3 or ABCC3 or ABCC2 or ABCG2 | -
Brain_HCA24Gte | Brain_h2o [cytosol] + Brain_atp [cytosol] + Brain_hca24g [cytosol] → Brain_h [cytosol] + Brain_adp [cytosol] + Brain_pi [cytosol] + Brain_hca24g [extracellular space] | several | - | ABCC3 or ABCB11 or ABCC3 or ABCC3 or ABCC2 or ABCG2 | -
Brain_HCA6Gte | Brain_h2o [cytosol] + Brain_atp [cytosol] + Brain_hca6g [cytosol] → Brain_h [cytosol] + Brain_adp [cytosol] + Brain_pi [cytosol] + Brain_hca6g [extracellular space] | several | - | ABCC3 or ABCB11 or ABCC3 or ABCC3 or ABCC2 or ABCG2 | -
Brain_ADRNLPVESSEC | Brain_h2o [cytosol] + Brain_atp [cytosol] + Brain_adrnl [cytosol] → Brain_h [cytosol] + Brain_adp [cytosol] + Brain_pi [cytosol] + Brain_adrnl [extracellular space] | several | - | SLC18A1 or SLC18A2 | -
Brain_ADRNLtu | Brain_adrnl [extracellular space] ⇌ Brain_adrnl [cytosol] | several | - | - | -
Brain_EX_adrnl(e)_[csf] | Brain_adrnl [extracellular space] ⇌ adrnl [csf] | several | - | - | -
BBB_ADRNL[CSF]exp | adrnl [csf] → adrnl [bc] | several | - | - | -
Liver_EX_adrnl(e)_[bc] | Liver_adrnl [extracellular space] ⇌ adrnl [bc] | several | - | - | -
Gall_EX_adrnl(e)_[bc] | adrnl [bc] → Gall_adrnl [extracellular space] | several | - | - | -
Gall_ADRNLtu | Gall_adrnl [extracellular space] ⇌ Gall_adrnl [cytosol] | several | - | - | -
Kidney_EX_adrnl(e)_[bc] | adrnl [bc] → Kidney_adrnl [extracellular space] | several | - | - | -
Kidney_EX_adrnl(e)_[u] | Kidney_adrnl [extracellular space] → adrnl [compartment u] | several | - | - | -
Kidney_EX_adrnl(e)_[bcK] | Kidney_adrnl [extracellular space] → Kidney_adrnl [bcK] | several | - | - | -
Kidney_EX_adrnl[bcK]_[bc] | Kidney_adrnl [bcK] → adrnl [bc] | several | - | - | -
Heart_EX_adrnl(e)_[bc] | Heart_adrnl [extracellular space] ⇌ adrnl [bc] | several | - | - | -
Prostate_EX_adrnl(e)_[bc] | Prostate_adrnl [extracellular space] ⇌ adrnl [bc] | several | - | - | -
Bcells_EX_adrnl(e)_[bc] | Bcells_adrnl [extracellular space] ⇌ adrnl [bc] | several | - | - | -
CD4Tcells_EX_adrnl(e)_[bc] | CD4Tcells_adrnl [extracellular space] ⇌ adrnl [bc] | several | - | - | -
Nkcells_EX_adrnl(e)_[bc] | Nkcells_adrnl [extracellular space] ⇌ adrnl [bc] | several | - | - | -
Platelet_EX_adrnl(e)_[bc] | Platelet_adrnl [extracellular space] ⇌ adrnl [bc] | several | - | - | -
BBB_ADRNL[CSF]upt | adrnl [bc] → adrnl [csf] | several | - | - | -
Pancreas_EX_adrnl(e)_[bc] | adrnl [bc] → Pancreas_adrnl [extracellular space] | several | - | - | -
Pancreas_ADRNLtu | Pancreas_adrnl [extracellular space] ⇌ Pancreas_adrnl [cytosol] | several | - | - | -
Lung_EX_adrnl(e)_[bc] | Lung_adrnl [extracellular space] ⇌ adrnl [bc] | several | - | - | -
Testis_EX_adrnl(e)_[bc] | Testis_adrnl [extracellular space] ⇌ adrnl [bc] | several | - | - | -
RBC_EX_adrnl(e)_[bc] | RBC_adrnl [extracellular space] ⇌ adrnl [bc] | several | - | - | -
Brain_LGNCCOAtcx | Brain_h2o [cytosol] + Brain_atp [cytosol] + Brain_ttccoa [cytosol] → Brain_h [cytosol] + Brain_adp [cytosol] + Brain_pi [cytosol] + Brain_ttccoa [compartment x] | several | - | ABCD1 and ABCD2 | -
Brain_LGNCCOAtx | Brain_ttccoa [cytosol] ⇌ Brain_ttccoa [compartment x] | several | - | - | -
Brain_SCP21cx | Brain_h2o [cytosol] + Brain_atp [cytosol] + Brain_phytcoa [cytosol] → Brain_h [cytosol] + Brain_adp [cytosol] + Brain_pi [cytosol] + Brain_phytcoa [compartment x] | several | - | ABCD3 | -
Brain_PELINL_HSABCt | Brain_h2o [cytosol] + Brain_atp [cytosol] + Brain_pelinl_hs [cytosol] → Brain_h [cytosol] + Brain_adp [cytosol] + Brain_pi [cytosol] + Brain_pelinl_hs [extracellular space] | several | - | ATP11A or ATP11C | -
Brain_PELINL_HSt1e | Brain_pelinl_hs [extracellular space] → Brain_pelinl_hs [cytosol] | several | - | - | -
Brain_EX_pelinl_hs(e)_[csf] | Brain_pelinl_hs [extracellular space] ⇌ pelinl_hs [csf] | several | - | - | -
BBB_PELINL_HS[CSF]exp | pelinl_hs [csf] → pelinl_hs [bc] | several | - | - | -
Liver_EX_pelinl_hs(e)_[bc] | Liver_pelinl_hs [extracellular space] ⇌ pelinl_hs [bc] | several | - | - | -
Kidney_EX_pelinl_hs(e)_[bc] | pelinl_hs [bc] → Kidney_pelinl_hs [extracellular space] | several | - | - | -
Kidney_EX_pelinl_hs(e)_[bcK] | Kidney_pelinl_hs [extracellular space] → Kidney_pelinl_hs [bcK] | several | - | - | -
Kidney_EX_pelinl_hs[bcK]_[bc] | Kidney_pelinl_hs [bcK] → pelinl_hs [bc] | several | - | - | -
Colon_EX_pelinl_hs(e)_[bc] | pelinl_hs [bc] → Colon_pelinl_hs [extracellular space] | several | - | - | -
Agland_EX_pelinl_hs(e)_[bc] | Agland_pelinl_hs [extracellular space] ⇌ pelinl_hs [bc] | several | - | - | -
Bcells_EX_pelinl_hs(e)_[bc] | Bcells_pelinl_hs [extracellular space] ⇌ pelinl_hs [bc] | several | - | - | -
Kidney_EX_pelinl_hs(e)_[u] | Kidney_pelinl_hs [extracellular space] → pelinl_hs [compartment u] | several | - | - | -
Brain_SPHMYLN_HsATPte | Brain_h2o [cytosol] + Brain_atp [cytosol] + Brain_sphmyln_hs [cytosol] → Brain_h [cytosol] + Brain_adp [cytosol] + Brain_pi [cytosol] + Brain_sphmyln_hs [extracellular space] | several | - | ABCB1 or ABCC1 | -
Brain_EX_sphmyln_hs(e)_[csf] | Brain_sphmyln_hs [extracellular space] ⇌ sphmyln_hs [csf] | several | - | - | -
BBB_SPHMYLN_HS[CSF]exp | sphmyln_hs [csf] → sphmyln_hs [bc] | several | - | - | -
Brain_SPHMYLN1824_hs_ATPt | Brain_h2o [cytosol] + Brain_atp [cytosol] + Brain_sphmyln1824_hs [cytosol] → Brain_h [cytosol] + Brain_adp [cytosol] + Brain_pi [cytosol] + Brain_sphmyln1824_hs [extracellular space] | several | - | ABCB1 or ABCC1 | -
Brain_PRISTte | Brain_h2o [cytosol] + Brain_atp [cytosol] + Brain_prist [cytosol] → Brain_h [cytosol] + Brain_adp [cytosol] + Brain_pi [cytosol] + Brain_prist [extracellular space] | several | - | - | -
Brain_LCA24Gte | Brain_h2o [cytosol] + Brain_atp [cytosol] + Brain_lca24g [cytosol] → Brain_h [cytosol] + Brain_adp [cytosol] + Brain_pi [cytosol] + Brain_lca24g [extracellular space] | several | - | ABCC3 or ABCB11 or ABCC3 or ABCC3 or ABCC2 or ABCG2 | -
Brain_LCA3Gte | Brain_h2o [cytosol] + Brain_atp [cytosol] + Brain_lca3g [cytosol] → Brain_h [cytosol] + Brain_adp [cytosol] + Brain_pi [cytosol] + Brain_lca3g [extracellular space] | several | - | ABCC3 or ABCB11 or ABCC3 or ABCC3 or ABCC2 or ABCG2 | -
Brain_HDCA6gte | Brain_h2o [cytosol] + Brain_atp [cytosol] + Brain_hdca6g [cytosol] → Brain_h [cytosol] + Brain_adp [cytosol] + Brain_pi [cytosol] + Brain_hdca6g [extracellular space] | several | - | ABCC3 or ABCC3 or ABCC3 | -
Brain_EX_hdca6g(e)_[csf] | Brain_hdca6g [extracellular space] ⇌ hdca6g [csf] | several | - | - | -
BBB_HDCA6G[CSF]exp | hdca6g [csf] → hdca6g [bc] | several | - | - | -
Brain_HDCA24gte | Brain_h2o [cytosol] + Brain_atp [cytosol] + Brain_hdca24g [cytosol] → Brain_h [cytosol] + Brain_adp [cytosol] + Brain_pi [cytosol] + Brain_hdca24g [extracellular space] | several | - | ABCC3 or ABCC3 or ABCC3 | -
Brain_EX_hdca24g(e)_[csf] | Brain_hdca24g [extracellular space] ⇌ hdca24g [csf] | several | - | - | -
BBB_HDCA24G[CSF]exp | hdca24g [csf] → hdca24g [bc] | several | - | - | -
Brain_XOL24OH24Gte | Brain_h2o [cytosol] + Brain_atp [cytosol] + Brain_xol24oh24g [cytosol] → Brain_h [cytosol] + Brain_adp [cytosol] + Brain_pi [cytosol] + Brain_xol24oh24g [extracellular space] | several | - | ABCC3 or ABCC3 or ABCC3 | -
Brain_EX_xol24oh24g(e)_[csf] | Brain_xol24oh24g [extracellular space] ⇌ xol24oh24g [csf] | several | - | - | -
BBB_XOL24OH24G[CSF]exp | xol24oh24g [csf] → xol24oh24g [bc] | several | - | - | -
Brain_5HTRPVESSEC | Brain_h2o [cytosol] + Brain_atp [cytosol] + Brain_5htrp [cytosol] → Brain_h [cytosol] + Brain_adp [cytosol] + Brain_pi [cytosol] + Brain_5htrp [extracellular space] | several | - | SLC18A1 or SLC18A2 | -
Brain_ACHVESSEC | Brain_h2o [cytosol] + Brain_atp [cytosol] + Brain_ach [cytosol] → Brain_h [cytosol] + Brain_adp [cytosol] + Brain_pi [cytosol] + Brain_ach [extracellular space] | several | - | SLC18A3 | -
Brain_NRPPHRVESSEC | Brain_h2o [cytosol] + Brain_atp [cytosol] + Brain_nrpphr [cytosol] → Brain_h [cytosol] + Brain_adp [cytosol] + Brain_pi [cytosol] + Brain_nrpphr [extracellular space] | several | - | SLC18A1 or SLC18A2 | -
Brain_NRPPHRtu | Brain_nrpphr [extracellular space] ⇌ Brain_nrpphr [cytosol] | several | - | SLC22A3 or SLC22A2 or SLC22A2 or SLC22A1 | -
Brain_EX_nrpphr(e)_[csf] | Brain_nrpphr [extracellular space] ⇌ nrpphr [csf] | several | - | - | -
BBB_NRPPHR[CSF]exp | nrpphr [csf] → nrpphr [bc] | several | - | - | -
Kidney_EX_nrpphr(e)_[bc] | nrpphr [bc] → Kidney_nrpphr [extracellular space] | several | - | - | -
Kidney_EX_nrpphr(e)_[u] | Kidney_nrpphr [extracellular space] → nrpphr [compartment u] | several | - | - | -
Kidney_EX_nrpphr(e)_[bcK] | Kidney_nrpphr [extracellular space] → Kidney_nrpphr [bcK] | several | - | - | -
Kidney_EX_nrpphr[bcK]_[bc] | Kidney_nrpphr [bcK] → nrpphr [bc] | several | - | - | -
Heart_EX_nrpphr(e)_[bc] | Heart_nrpphr [extracellular space] ⇌ nrpphr [bc] | several | - | - | -
Thyroidgland_EX_nrpphr(e)_[bc] | Thyroidgland_nrpphr [extracellular space] ⇌ nrpphr [bc] | several | - | - | -
Pthyroidgland_EX_nrpphr(e)_[bc] | Pthyroidgland_nrpphr [extracellular space] ⇌ nrpphr [bc] | several | - | - | -
Testis_EX_nrpphr(e)_[bc] | Testis_nrpphr [extracellular space] ⇌ nrpphr [bc] | several | - | - | -
CD4Tcells_EX_nrpphr(e)_[bc] | CD4Tcells_nrpphr [extracellular space] ⇌ nrpphr [bc] | several | - | - | -
Platelet_EX_nrpphr(e)_[bc] | Platelet_nrpphr [extracellular space] ⇌ nrpphr [bc] | several | - | - | -
BBB_NRPPHR[CSF]upt | nrpphr [bc] → nrpphr [csf] | several | - | - | -
Liver_EX_nrpphr(e)_[bc] | Liver_nrpphr [extracellular space] ⇌ nrpphr [bc] | several | - | - | -
Pancreas_EX_nrpphr(e)_[bc] | nrpphr [bc] → Pancreas_nrpphr [extracellular space] | several | - | - | -
Lung_EX_nrpphr(e)_[bc] | Lung_nrpphr [extracellular space] ⇌ nrpphr [bc] | several | - | - | -
Skin_EX_nrpphr(e)_[bc] | Skin_nrpphr [extracellular space] ⇌ nrpphr [bc] | several | - | - | -
Agland_EX_nrpphr(e)_[bc] | Agland_nrpphr [extracellular space] ⇌ nrpphr [bc] | several | - | - | -
Urinarybladder_EX_nrpphr(e)_[bc] | Urinarybladder_nrpphr [extracellular space] ⇌ nrpphr [bc] | several | - | - | -
Stomach_EX_nrpphr(e)_[bc] | Stomach_nrpphr [extracellular space] ⇌ nrpphr [bc] | several | - | - | -
Prostate_EX_nrpphr(e)_[bc] | Prostate_nrpphr [extracellular space] ⇌ nrpphr [bc] | several | - | - | -
RBC_EX_nrpphr(e)_[bc] | RBC_nrpphr [extracellular space] ⇌ nrpphr [bc] | several | - | - | -
Adipocytes_EX_nrpphr(e)_[bc] | Adipocytes_nrpphr [extracellular space] ⇌ nrpphr [bc] | several | - | - | -
Brain_EX_h2o(e)_[csf] | Brain_h2o [extracellular space] ⇌ H2O [csf] | several | - | - | -
Brain_EX_oh1(e)_[csf] | Brain_oh1 [extracellular space] ⇌ Hydroxide ion HO [csf] | several | - | - | -
Scord_EX_oh1(e)_[csf] | Scord_oh1 [extracellular space] ⇌ Hydroxide ion HO [csf] | several | - | - | -
BBB_OH1[CSF]exp | Hydroxide ion HO [csf] → Hydroxide ion HO [bc] | several | - | - | -
Brain_HMR_9584 | Brain_h [extracellular space] + Brain_M02467 [extracellular space] → Brain_h [cytosol] + Brain_M02467 [cytosol] | several | - | SLC47A1 or SLC47A2 | -
Brain_HMR_9583 | Brain_M02467 [cytosol] ⇌ Brain_M02467 [extracellular space] | several | - | SLC22A2 or SLC22A1 | -
Brain_EX_M02467(e)_[csf] | Brain_M02467 [extracellular space] ⇌ M02467 [csf] | several | - | - | -
BBB_M02467[CSF]exp | M02467 [csf] → M02467 [bc] | several | - | - | -
Gall_EX_M02467(e)_[bc] | M02467 [bc] → Gall_M02467 [extracellular space] | several | - | - | -
Kidney_EX_M02467(e)_[bc] | M02467 [bc] → Kidney_M02467 [extracellular space] | several | - | - | -
Spleen_EX_M02467(e)_[bc] | M02467 [bc] → Spleen_M02467 [extracellular space] | several | - | - | -
Lung_EX_M02467(e)_[bc] | Lung_M02467 [extracellular space] ⇌ M02467 [bc] | several | - | - | -
Muscle_EX_M02467(e)_[bc] | Muscle_M02467 [extracellular space] ⇌ M02467 [bc] | several | - | - | -
Heart_EX_M02467(e)_[bc] | Heart_M02467 [extracellular space] ⇌ M02467 [bc] | several | - | - | -
Agland_EX_M02467(e)_[bc] | Agland_M02467 [extracellular space] ⇌ M02467 [bc] | several | - | - | -
Urinarybladder_EX_M02467(e)_[bc] | Urinarybladder_M02467 [extracellular space] ⇌ M02467 [bc] | several | - | - | -
Thyroidgland_EX_M02467(e)_[bc] | Thyroidgland_M02467 [extracellular space] ⇌ M02467 [bc] | several | - | - | -
Pthyroidgland_EX_M02467(e)_[bc] | Pthyroidgland_M02467 [extracellular space] ⇌ M02467 [bc] | several | - | - | -
Stomach_EX_M02467(e)_[bc] | Stomach_M02467 [extracellular space] ⇌ M02467 [bc] | several | - | - | -
Brain_EX_h(e)_[csf] | Brain_h [extracellular space] ⇌ H+ [csf] | several | - | - | -
Brain_RIBt2 | Brain_h [extracellular space] + Brain_rib_D [extracellular space] → Brain_h [cytosol] + Brain_rib_D [cytosol] | several | - | - | -
Brain_RIBt | Brain_rib_D [extracellular space] ⇌ Brain_rib_D [cytosol] | several | - | - | -
Brain_LEULEUPEPT1tc | Brain_h [extracellular space] + Brain_leuleu [extracellular space] → Brain_h [cytosol] + Brain_leuleu [cytosol] | several | - | SLC15A1 | -
Brain_LEULEUt | Brain_leuleu [cytosol] ⇌ Brain_leuleu [extracellular space] | several | - | - | -
Brain_r1965 | Brain_na1 [extracellular space] + Brain_his_L [cytosol] + Brain_pro_L [extracellular space] → Brain_na1 [cytosol] + Brain_his_L [extracellular space] + Brain_pro_L [cytosol] | several | - | SLC7A6 | -
Brain_r1970 | Brain_na1 [extracellular space] + Brain_asn_L [extracellular space] + Brain_his_L [cytosol] → Brain_na1 [cytosol] + Brain_asn_L [cytosol] + Brain_his_L [extracellular space] | several | - | SLC7A6 | -
Brain_r1985 | Brain_na1 [extracellular space] + Brain_hom_L [extracellular space] + Brain_his_L [cytosol] → Brain_na1 [cytosol] + Brain_his_L [extracellular space] + Brain_hom_L [cytosol] | several | - | SLC7A6 | -
Brain_r1990 | Brain_na1 [extracellular space] + Brain_his_L [cytosol] + Brain_ile_L [extracellular space] → Brain_na1 [cytosol] + Brain_his_L [extracellular space] + Brain_ile_L [cytosol] | several | - | SLC7A6 | -
Brain_r1981 | Brain_na1 [extracellular space] + Brain_thr_L [extracellular space] + Brain_citr_L [cytosol] → Brain_na1 [cytosol] + Brain_thr_L [cytosol] + Brain_citr_L [extracellular space] | several | - | SLC7A6 | -
Brain_r1931 | Brain_na1 [extracellular space] + Brain_ser_L [extracellular space] + Brain_citr_L [cytosol] → Brain_na1 [cytosol] + Brain_ser_L [cytosol] + Brain_citr_L [extracellular space] | several | - | SLC7A6 | -
Brain_r1934 | Brain_na1 [extracellular space] + Brain_orn [cytosol] + Brain_met_L [extracellular space] → Brain_na1 [cytosol] + Brain_met_L [cytosol] + Brain_orn [extracellular space] | several | - | SLC7A6 | -
Brain_r1944 | Brain_na1 [extracellular space] + Brain_orn [cytosol] + Brain_phe_L [extracellular space] → Brain_na1 [cytosol] + Brain_orn [extracellular space] + Brain_phe_L [cytosol] | several | - | SLC7A6 | -
Brain_r1954 | Brain_na1 [extracellular space] + Brain_orn [cytosol] + Brain_cys_L [extracellular space] → Brain_na1 [cytosol] + Brain_cys_L [cytosol] + Brain_orn [extracellular space] | several | - | SLC7A6 | -
Brain_r1969 | Brain_na1 [extracellular space] + Brain_orn [cytosol] + Brain_asn_L [extracellular space] → Brain_na1 [cytosol] + Brain_asn_L [cytosol] + Brain_orn [extracellular space] | several | - | SLC7A6 | -
Brain_r1984 | Brain_na1 [extracellular space] + Brain_orn [cytosol] + Brain_hom_L [extracellular space] → Brain_na1 [cytosol] + Brain_hom_L [cytosol] + Brain_orn [extracellular space] | several | - | SLC7A6 | -
Brain_r1989 | Brain_na1 [extracellular space] + Brain_orn [cytosol] + Brain_ile_L [extracellular space] → Brain_na1 [cytosol] + Brain_ile_L [cytosol] + Brain_orn [extracellular space] | several | - | SLC7A6 | -
Brain_r1966 | Brain_na1 [extracellular space] + Brain_citr_L [cytosol] + Brain_pro_L [extracellular space] → Brain_na1 [cytosol] + Brain_pro_L [cytosol] + Brain_citr_L [extracellular space] | several | - | SLC7A6 | -
Brain_r1942 | Brain_na1 [extracellular space] + Brain_lys_L [cytosol] + Brain_phe_L [extracellular space] → Brain_na1 [cytosol] + Brain_lys_L [extracellular space] + Brain_phe_L [cytosol] | several | - | SLC7A6 | -
Brain_r1943 | Brain_na1 [extracellular space] + Brain_arg_L [cytosol] + Brain_phe_L [extracellular space] → Brain_na1 [cytosol] + Brain_arg_L [extracellular space] + Brain_phe_L [cytosol] | several | - | SLC7A6 | -
Brain_r1946 | Brain_na1 [extracellular space] + Brain_citr_L [cytosol] + Brain_phe_L [extracellular space] → Brain_na1 [cytosol] + Brain_phe_L [cytosol] + Brain_citr_L [extracellular space] | several | - | SLC7A6 | -
Brain_URIt4 | Brain_na1 [extracellular space] + Brain_uri [extracellular space] → Brain_na1 [cytosol] + Brain_uri [cytosol] | several | - | SLC28A1 or SLC28A1 or SLC28A3 or SLC28A2 | -
Brain_URIt | Brain_uri [extracellular space] ⇌ Brain_uri [cytosol] | several | - | SLC29A2 or SLC29A1 | -
Brain_r1015 | Brain_na1 [extracellular space] + Brain_tchola [extracellular space] → Brain_na1 [cytosol] + Brain_tchola [cytosol] | several | - | SLC10A1 | -
Brain_r1043 | Brain_na1 [extracellular space] + Brain_dad_2 [extracellular space] → Brain_na1 [cytosol] + Brain_dad_2 [cytosol] | several | - | SLC28A1 or SLC28A3 | -
Brain_DADNt4 | Brain_dad_2 [extracellular space] ⇌ Brain_dad_2 [cytosol] | several | - | SLC29A2 | -
Brain_r1044 | Brain_na1 [extracellular space] + Brain_dcyt [extracellular space] → Brain_na1 [cytosol] + Brain_dcyt [cytosol] | several | - | SLC28A1 or SLC28A3 | -
Brain_DCYTt | Brain_dcyt [extracellular space] ⇌ Brain_dcyt [cytosol] | several | - | SLC29A2 | -
Brain_HMR_8475 | Brain_dcyt [cytosol] ⇌ Brain_dcyt [mitochondrion] | several | - | SLC29A1 or SLC29A2 | -
Brain_HMR_8476 | Brain_dcyt [cytosol] ⇌ Brain_dcyt [nucleus] | several | - | SLC29A1 or SLC29A2 | -
Brain_r1045 | Brain_na1 [extracellular space] + Brain_dgsn [extracellular space] → Brain_na1 [cytosol] + Brain_dgsn [cytosol] | several | - | SLC28A2 or SLC28A3 | -
Brain_DGSNt | Brain_dgsn [extracellular space] ⇌ Brain_dgsn [cytosol] | several | - | SLC29A2 | -
Brain_r1163 | Brain_na1 [extracellular space] + Brain_gchola [extracellular space] → Brain_na1 [cytosol] + Brain_gchola [cytosol] | several | - | SLC10A1 | -
Brain_r1497 | 2 Brain_na1 [extracellular space] + Brain_tdchola [extracellular space] → 2 Brain_na1 [cytosol] + Brain_tdchola [cytosol] | several | - | SLC10A1 | -
Brain_r1498 | 2 Brain_na1 [extracellular space] + Brain_dgchol [extracellular space] → 2 Brain_na1 [cytosol] + Brain_dgchol [cytosol] | several | - | SLC10A1 | -
Brain_DGCHOLtx | Brain_dgchol [compartment x] ⇌ Brain_dgchol [cytosol] | several | - | - | -
Brain_r1499 | 2 Brain_na1 [extracellular space] + Brain_HC02192 [extracellular space] → 2 Brain_na1 [cytosol] + Brain_HC02192 [cytosol] | several | - | SLC10A1 | -
Brain_r1500 | 2 Brain_na1 [extracellular space] + Brain_HC02193 [extracellular space] → 2 Brain_na1 [cytosol] + Brain_HC02193 [cytosol] | several | - | SLC10A1 | -
Brain_r1503 | 2 Brain_na1 [extracellular space] + Brain_HC02220 [extracellular space] → 2 Brain_na1 [cytosol] + Brain_HC02220 [cytosol] | several | - | SLC10A1 | -
Brain_r0934 | Brain_taur [cytosol] → Brain_taur [compartment x] | several | - | SLC6A6 | -
Brain_EX_cl(e)_[csf] | Brain_cl [extracellular space] ⇌ cl [csf] | several | - | - | -
Scord_EX_cl(e)_[csf] | Scord_cl [extracellular space] ⇌ cl [csf] | several | - | - | -
BBB_CL[CSF]exp | cl [csf] → cl [bc] | several | - | - | -
Brain_r1991 | Brain_na1 [extracellular space] + Brain_citr_L [cytosol] + Brain_ile_L [extracellular space] → Brain_na1 [cytosol] + Brain_ile_L [cytosol] + Brain_citr_L [extracellular space] | several | - | SLC7A6 | -
Brain_r1932 | Brain_na1 [extracellular space] + Brain_lys_L [cytosol] + Brain_met_L [extracellular space] → Brain_na1 [cytosol] + Brain_lys_L [extracellular space] + Brain_met_L [cytosol] | several | - | SLC7A6 | -
Brain_r1936 | Brain_na1 [extracellular space] + Brain_citr_L [cytosol] + Brain_met_L [extracellular space] → Brain_na1 [cytosol] + Brain_met_L [cytosol] + Brain_citr_L [extracellular space] | several | - | SLC7A6 | -
Brain_r1492 | Brain_k [cytosol] → Brain_k [extracellular space] | several | - | (KCNJ8 and ABCC8) or (KCNJ8 and ABCC9) or (KCNJ11 and ABCC8) or (KCNJ11 and ABCC9) | -
Brain_SO4tl | Brain_so4 [compartment l] ⇌ Brain_so4 [cytosol] | several | - | - | -
Brain_QULNtr | Brain_so4 [cytosol] + Brain_quln [extracellular space] ⇌ Brain_quln [cytosol] + Brain_so4 [extracellular space] | several | - | SLC22A6 | -
Brain_SO4OXAtex2 | Brain_oxa [cytosol] + 2 Brain_so4 [extracellular space] → Brain_oxa [extracellular space] + 2 Brain_so4 [cytosol] | several | - | SLC26A6 or SLC26A6 or SLC26A6 | -
Brain_EX_oxa(e)_[csf] | Brain_oxa [extracellular space] ⇌ oxa [csf] | several | - | - | -
BBB_OXA[CSF]exp | oxa [csf] → oxa [bc] | several | - | - | -
Kidney_EX_oxa(e)_[bc] | oxa [bc] → Kidney_oxa [extracellular space] | several | - | - | -
Kidney_EX_oxa(e)_[u] | Kidney_oxa [extracellular space] → oxa [compartment u] | several | - | - | -
Kidney_EX_oxa(e)_[bcK] | Kidney_oxa [extracellular space] → Kidney_oxa [bcK] | several | - | - | -
Kidney_EX_oxa[bcK]_[bc] | Kidney_oxa [bcK] → oxa [bc] | several | - | - | -
Urinarybladder_EX_oxa(e)_[bc] | Urinarybladder_oxa [extracellular space] ⇌ oxa [bc] | several | - | - | -
Pthyroidgland_EX_oxa(e)_[bc] | Pthyroidgland_oxa [extracellular space] ⇌ oxa [bc] | several | - | - | -
Colon_EX_oxa(e)_[bc] | oxa [bc] → Colon_oxa [extracellular space] | several | - | - | -
Brain_STCRNtr | Brain_stcrn [extracellular space] ⇌ Brain_stcrn [cytosol] | several | - | - | -
Brain_r2433 | Brain_acrn [cytosol] + Brain_crn [mitochondrion] ⇌ Brain_crn [cytosol] + Brain_acrn [mitochondrion] | several | - | SLC25A20 | -
Brain_ACRNtm | Brain_acrn [cytosol] ⇌ Brain_acrn [mitochondrion] | several | - | SLC25A20 | -
Brain_HMR_2712 | Brain_crn [cytosol] + Brain_M02637 [mitochondrion] ⇌ Brain_crn [mitochondrion] + Brain_M02637 [cytosol] | several | - | SLC22A9 or SLC22A1 or SLC25A20 or SLC25A29 or SLC22A4 | -
Brain_ARACHDFATPtc | Brain_atp [cytosol] + Brain_coa [cytosol] + Brain_arachd [extracellular space] → Brain_amp [cytosol] + Brain_ppi [cytosol] + Brain_arachdcoa [cytosol] | several | - | SLC27A1 or SLC27A4 | -
Brain_ARACHDCOAtx | Brain_arachdcoa [cytosol] ⇌ Brain_arachdcoa [compartment x] | several | - | - | -
Brain_PPItx | Brain_ppi [cytosol] ⇌ Brain_ppi [compartment x] | several | - | - | -
Brain_PPItm | Brain_ppi [cytosol] ⇌ Brain_ppi [mitochondrion] | several | - | - | -
Brain_CE0955te | Brain_lac_L [extracellular space] + Brain_CE0955 [cytosol] ⇌ Brain_lac_L [cytosol] + Brain_CE0955 [extracellular space] | several | - | - | -
Brain_PPAtm | Brain_ppa [cytosol] → Brain_ppa [mitochondrion] | several | - | - | -
Brain_HMR_0155 | Brain_but [extracellular space] ⇌ Brain_but [cytosol] | several | - | SLC27A6 or FABP3 or SLC27A1 or CD36 or SLC27A3 or FABP2 or FABP1 or FABP7 or FABP5 or SLC27A4 or FABP6 or FABP4 or FABP12 or FABP9 | -
Brain_r2177 | Brain_hco3 [cytosol] + Brain_HC02201 [cytosol] + Brain_HC02194 [extracellular space] → Brain_hco3 [extracellular space] + Brain_HC02201 [extracellular space] + Brain_HC02194 [cytosol] | several | - | SLCO1A2 | -
Brain_r2167 | Brain_hco3 [cytosol] + Brain_HC02200 [cytosol] + Brain_HC02191 [extracellular space] → Brain_hco3 [extracellular space] + Brain_HC02200 [extracellular space] + Brain_HC02191 [cytosol] | several | - | SLCO1A2 | -
Brain_r2168 | Brain_hco3 [cytosol] + Brain_HC02201 [cytosol] + Brain_HC02191 [extracellular space] → Brain_hco3 [extracellular space] + Brain_HC02201 [extracellular space] + Brain_HC02191 [cytosol] | several | - | SLCO1A2 | -
Brain_r2169 | Brain_hco3 [cytosol] + Brain_HC02192 [extracellular space] + Brain_HC02199 [cytosol] → Brain_hco3 [extracellular space] + Brain_HC02192 [cytosol] + Brain_HC02199 [extracellular space] | several | - | SLCO1A2 | -
Brain_r2170 | Brain_hco3 [cytosol] + Brain_HC02192 [extracellular space] + Brain_HC02200 [cytosol] → Brain_hco3 [extracellular space] + Brain_HC02192 [cytosol] + Brain_HC02200 [extracellular space] | several | - | SLCO1A2 | -
Brain_r2171 | Brain_hco3 [cytosol] + Brain_HC02192 [extracellular space] + Brain_HC02201 [cytosol] → Brain_hco3 [extracellular space] + Brain_HC02192 [cytosol] + Brain_HC02201 [extracellular space] | several | - | SLCO1A2 | -
Brain_r2172 | Brain_hco3 [cytosol] + Brain_HC02193 [extracellular space] + Brain_HC02199 [cytosol] → Brain_hco3 [extracellular space] + Brain_HC02193 [cytosol] + Brain_HC02199 [extracellular space] | several | - | SLCO1A2 | -
Brain_r2173 | Brain_hco3 [cytosol] + Brain_HC02193 [extracellular space] + Brain_HC02200 [cytosol] → Brain_hco3 [extracellular space] + Brain_HC02193 [cytosol] + Brain_HC02200 [extracellular space] | several | - | SLCO1A2 | -
Brain_r2174 | Brain_hco3 [cytosol] + Brain_HC02193 [extracellular space] + Brain_HC02201 [cytosol] → Brain_hco3 [extracellular space] + Brain_HC02193 [cytosol] + Brain_HC02201 [extracellular space] | several | - | SLCO1A2 | -
Brain_r2184 | Brain_hco3 [cytosol] + Brain_HC02199 [cytosol] + Brain_HC02197 [extracellular space] → Brain_hco3 [extracellular space] + Brain_HC02199 [extracellular space] + Brain_HC02197 [cytosol] | several | - | SLCO1A2 | -
Brain_r2185 | Brain_hco3 [cytosol] + Brain_HC02200 [cytosol] + Brain_HC02197 [extracellular space] → Brain_hco3 [extracellular space] + Brain_HC02200 [extracellular space] + Brain_HC02197 [cytosol] | several | - | SLCO1A2 | -
Brain_r2186 | Brain_hco3 [cytosol] + Brain_HC02201 [cytosol] + Brain_HC02197 [extracellular space] → Brain_hco3 [extracellular space] + Brain_HC02201 [extracellular space] + Brain_HC02197 [cytosol] | several | - | SLCO1A2 | -
Brain_r2187 | Brain_hco3 [cytosol] + Brain_HC02199 [cytosol] + Brain_HC02198 [extracellular space] → Brain_hco3 [extracellular space] + Brain_HC02199 [extracellular space] + Brain_HC02198 [cytosol] | several | - | SLCO1A2 | -
Brain_r2188 | Brain_hco3 [cytosol] + Brain_HC02200 [cytosol] + Brain_HC02198 [extracellular space] → Brain_hco3 [extracellular space] + Brain_HC02200 [extracellular space] + Brain_HC02198 [cytosol] | several | - | SLCO1A2 | -
Brain_r2189 | Brain_hco3 [cytosol] + Brain_HC02201 [cytosol] + Brain_HC02198 [extracellular space] → Brain_hco3 [extracellular space] + Brain_HC02201 [extracellular space] + Brain_HC02198 [cytosol] | several | - | SLCO1A2 | -
Brain_r2190 | Brain_hco3 [cytosol] + Brain_HC02220 [extracellular space] + Brain_HC02199 [cytosol] → Brain_hco3 [extracellular space] + Brain_HC02220 [cytosol] + Brain_HC02199 [extracellular space] | several | - | SLCO1A2 | -
Brain_r2191 | Brain_hco3 [cytosol] + Brain_HC02220 [extracellular space] + Brain_HC02200 [cytosol] → Brain_hco3 [extracellular space] + Brain_HC02220 [cytosol] + Brain_HC02200 [extracellular space] | several | - | SLCO1A2 | -
Brain_r2192 | Brain_hco3 [cytosol] + Brain_HC02220 [extracellular space] + Brain_HC02201 [cytosol] → Brain_hco3 [extracellular space] + Brain_HC02220 [cytosol] + Brain_HC02201 [extracellular space] | several | - | SLCO1A2 | -
Brain_r2203 | Brain_hco3 [cytosol] + Brain_bilirub [extracellular space] + Brain_HC02199 [cytosol] → Brain_hco3 [extracellular space] + Brain_bilirub [cytosol] + Brain_HC02199 [extracellular space] | several | - | SLCO1A2 | -
Brain_r2204 | Brain_hco3 [cytosol] + Brain_bilirub [extracellular space] + Brain_HC02200 [cytosol] → Brain_hco3 [extracellular space] + Brain_bilirub [cytosol] + Brain_HC02200 [extracellular space] | several | - | SLCO1A2 | -
Brain_r2205 | Brain_hco3 [cytosol] + Brain_bilirub [extracellular space] + Brain_HC02201 [cytosol] → Brain_hco3 [extracellular space] + Brain_bilirub [cytosol] + Brain_HC02201 [extracellular space] | several | - | SLCO1A2 | -
Brain_r2206 | Brain_hco3 [cytosol] + Brain_thyox_L [extracellular space] + Brain_HC02199 [cytosol] → Brain_hco3 [extracellular space] + Brain_thyox_L [cytosol] + Brain_HC02199 [extracellular space] | several | - | SLCO1A2 | -
Brain_THYOXt2 | Brain_thyox_L [extracellular space] ⇌ Brain_thyox_L [cytosol] | several | - | SLC16A2 | -
Brain_r2207 | Brain_hco3 [cytosol] + Brain_thyox_L [extracellular space] + Brain_HC02200 [cytosol] → Brain_hco3 [extracellular space] + Brain_thyox_L [cytosol] + Brain_HC02200 [extracellular space] | several | - | SLCO1A2 | -
Brain_r2208 | Brain_hco3 [cytosol] + Brain_thyox_L [extracellular space] + Brain_HC02201 [cytosol] → Brain_hco3 [extracellular space] + Brain_thyox_L [cytosol] + Brain_HC02201 [extracellular space] | several | - | SLCO1A2 | -
Brain_r2209 | Brain_hco3 [cytosol] + Brain_triodthy [extracellular space] + Brain_HC02199 [cytosol] → Brain_hco3 [extracellular space] + Brain_triodthy [cytosol] + Brain_HC02199 [extracellular space] | several | - | SLCO1A2 | -
Brain_TRIODTHYt2 | Brain_triodthy [extracellular space] ⇌ Brain_triodthy [cytosol] | several | - | SLC16A2 | -
Brain_r2210 | Brain_hco3 [cytosol] + Brain_triodthy [extracellular space] + Brain_HC02200 [cytosol] → Brain_hco3 [extracellular space] + Brain_triodthy [cytosol] + Brain_HC02200 [extracellular space] | several | - | SLCO1A2 | -
Brain_r2211 | Brain_hco3 [cytosol] + Brain_triodthy [extracellular space] + Brain_HC02201 [cytosol] → Brain_hco3 [extracellular space] + Brain_triodthy [cytosol] + Brain_HC02201 [extracellular space] | several | - | SLCO1A2 | -
Brain_r2212 | Brain_hco3 [cytosol] + Brain_HC02199 [cytosol] + Brain_HC02187 [extracellular space] → Brain_hco3 [extracellular space] + Brain_HC02199 [extracellular space] + Brain_HC02187 [cytosol] | several | - | SLCO1A2 | -
Brain_r2213 | Brain_hco3 [cytosol] + Brain_HC02200 [cytosol] + Brain_HC02187 [extracellular space] → Brain_hco3 [extracellular space] + Brain_HC02200 [extracellular space] + Brain_HC02187 [cytosol] | several | - | SLCO1A2 | -
Brain_r2214 | Brain_hco3 [cytosol] + Brain_HC02201 [cytosol] + Brain_HC02187 [extracellular space] → Brain_hco3 [extracellular space] + Brain_HC02201 [extracellular space] + Brain_HC02187 [cytosol] | several | - | SLCO1A2 | -
Brain_r2215 | Brain_hco3 [cytosol] + Brain_prostge2 [extracellular space] + Brain_HC02199 [cytosol] → Brain_hco3 [extracellular space] + Brain_prostge2 [cytosol] + Brain_HC02199 [extracellular space] | several | - | SLCO1A2 | -
Brain_PROSTGE2t2r | Brain_prostge2 [endoplasmic reticulum] ⇌ Brain_prostge2 [cytosol] | several | - | - | -
Brain_PROSTGE2t2 | Brain_prostge2 [extracellular space] ⇌ Brain_prostge2 [cytosol] | several | - | SLC22A2 or SLC22A2 or SLC22A1 | -
Brain_r2216 | Brain_hco3 [cytosol] + Brain_prostge2 [extracellular space] + Brain_HC02200 [cytosol] → Brain_hco3 [extracellular space] + Brain_prostge2 [cytosol] + Brain_HC02200 [extracellular space] | several | - | SLCO1A2 | -
Brain_r2217 | Brain_hco3 [cytosol] + Brain_prostge2 [extracellular space] + Brain_HC02201 [cytosol] → Brain_hco3 [extracellular space] + Brain_prostge2 [cytosol] + Brain_HC02201 [extracellular space] | several | - | SLCO1A2 | -
Brain_PROSTGI2tr | Brain_prostgi2 [cytosol] ⇌ Brain_prostgi2 [endoplasmic reticulum] | several | - | - | -
Brain_LEUKTRE4t | Brain_leuktrE4 [extracellular space] ⇌ Brain_leuktrE4 [cytosol] | several | - | SLC22A10 | -
Brain_HC02149td | Brain_pcrn [cytosol] ⇌ Brain_pcrn [extracellular space] | several | - | - | -
Brain_EX_pcrn(e)_[csf] | Brain_pcrn [extracellular space] ⇌ pcrn [csf] | several | - | - | -
BBB_PCRN[CSF]exp | pcrn [csf] → pcrn [bc] | several | - | - | -
Liver_EX_pcrn(e)_[bc] | Liver_pcrn [extracellular space] ⇌ pcrn [bc] | several | - | - | -
Kidney_EX_pcrn(e)_[bc] | pcrn [bc] → Kidney_pcrn [extracellular space] | several | - | - | -
Kidney_EX_pcrn(e)_[u] | Kidney_pcrn [extracellular space] → pcrn [compartment u] | several | - | - | -
Kidney_EX_pcrn(e)_[bcK] | Kidney_pcrn [extracellular space] → Kidney_pcrn [bcK] | several | - | - | -
Kidney_EX_pcrn[bcK]_[bc] | Kidney_pcrn [bcK] → pcrn [bc] | several | - | - | -
BBB_PCRN[CSF]upt | pcrn [bc] → pcrn [csf] | several | - | - | -
Scord_EX_pcrn(e)_[csf] | Scord_pcrn [extracellular space] ⇌ pcrn [csf] | several | - | - | -
Lung_EX_pcrn(e)_[bc] | Lung_pcrn [extracellular space] ⇌ pcrn [bc] | several | - | - | -

Subsystem: Transport